One subsystem of bin14.mdl (vicru93/Community-scale-metabolic-modelling-in-AD), a genome-scale metabolic model of an organism or community that the file does not name: 19 reactions and 18 genes.
The model file names no subsystems; reactions are grouped by the subsystem or pathway that their identifiers have in BiGG, VMH, KEGG or MetaCyc, so a group may be only a fragment of its pathway.

1. UTP:D-Tagatose 6-phosphate 1-phosphotransferase, EC 2.7.1.11
   UTP + D-Tagatose 6-phosphate -> UDP + H+ + D-Tagatose 1,6-biphosphate  (cytosol)
   Genes: Caproiciproducens_faecalis.CDS.1510 and Caproiciproducens_faecalis.CDS.2311_mRNA and Caproiciproducens_faecalis.CDS.2311 and Caproiciproducens_faecalis.CDS.1510_mRNA

2. ATP:D-tagatose-6-phosphate 1-phosphotransferase, EC 2.7.1.56, 2.7.1.144, 2.7.1.11
   ATP + D-Tagatose 6-phosphate <-> ADP + H+ + D-Tagatose 1,6-biphosphate  (cytosol)
   Genes: Caproiciproducens_faecalis.CDS.1510 and Caproiciproducens_faecalis.CDS.2311_mRNA and Caproiciproducens_faecalis.CDS.2311 and Caproiciproducens_faecalis.CDS.1510_mRNA

3. ITP:D-Tagatose 6-phosphate 1-phosphotransferase, EC 2.7.1.11
   ITP + D-Tagatose 6-phosphate <-> H+ + IDP + D-Tagatose 1,6-biphosphate  (cytosol)
   Genes: Caproiciproducens_faecalis.CDS.1510 and Caproiciproducens_faecalis.CDS.2311_mRNA and Caproiciproducens_faecalis.CDS.2311 and Caproiciproducens_faecalis.CDS.1510_mRNA

4. 3-O-alpha-D-Galactosyl-1D-myo-inositol galactohydrolase, EC 3.2.1.22
   H2O + Galactinol <-> Galactose + L-Inositol  (cytosol)
   Genes: Caproiciproducens_faecalis.CDS.1474 and Caproiciproducens_faecalis.CDS.2143 and Caproiciproducens_faecalis.CDS.2143_mRNA and Caproiciproducens_faecalis.CDS.1474_mRNA

5. Epimelibiose galactohydrolase, EC 3.2.1.22
   H2O + Epimelibiose <-> Galactose + D-Mannose  (cytosol)
   Genes: Caproiciproducens_faecalis.CDS.1474 and Caproiciproducens_faecalis.CDS.2143 and Caproiciproducens_faecalis.CDS.2143_mRNA and Caproiciproducens_faecalis.CDS.1474_mRNA

6. melibiose galactohydrolase, EC 3.2.1.22
   H2O + Melibiose <-> D-Glucose + Galactose  (cytosol)
   Genes: Caproiciproducens_faecalis.CDS.1474 and Caproiciproducens_faecalis.CDS.2143 and Caproiciproducens_faecalis.CDS.2143_mRNA and Caproiciproducens_faecalis.CDS.1474_mRNA

7. Galactosylglycerol galactohydrolase, EC 3.2.1.22
   H2O + Galactosylglycerol <-> Glycerol + Galactose  (cytosol)
   Genes: Caproiciproducens_faecalis.CDS.1474 and Caproiciproducens_faecalis.CDS.2143 and Caproiciproducens_faecalis.CDS.2143_mRNA and Caproiciproducens_faecalis.CDS.1474_mRNA

8. ATP:D-galactose 1-phosphotransferase, EC 2.7.1.6
   ATP + Galactose -> ADP + H+ + D-Galactose 1-phosphate  (cytosol)
   Genes: Caproiciproducens_faecalis.CDS.2306_mRNA and Caproiciproducens_faecalis.CDS.2306

9. UTP:alpha-D-galactose-1-phosphate uridylyltransferase, EC 2.7.7.10
   UTP + D-Galactose 1-phosphate -> PPi + UDP-galactose  (cytosol)
   Genes: Caproiciproducens_faecalis.CDS.2305_mRNA and Caproiciproducens_faecalis.CDS.2305

10. UDPglucose 4-epimerase, EC 5.1.3.2
   UDP-glucose <-> UDP-galactose  (cytosol)
   Genes: Caproiciproducens_faecalis.CDS.2304 and Caproiciproducens_faecalis.CDS.2304_mRNA

11. UDPglucose:alpha-D-galactose-1-phosphate uridylyltransferase, EC 2.7.7.12
   UDP-glucose + D-Galactose 1-phosphate <-> UDP-galactose + Glucose-1-phosphate  (cytosol)
   Genes: Caproiciproducens_faecalis.CDS.2305_mRNA and Caproiciproducens_faecalis.CDS.2305

12. ATP:D-galactose 1-phosphotransferase, EC 2.7.1.6
   ATP + alpha-D-Galactose <-> ADP + H+ + D-Galactose 1-phosphate  (cytosol)
   Genes: Caproiciproducens_faecalis.CDS.2306_mRNA and Caproiciproducens_faecalis.CDS.2306

13. Melibiitol galactohydrolase, EC 3.2.1.22
   H2O + Melibiitol <-> Galactose + Sorbitol  (cytosol)
   Genes: Caproiciproducens_faecalis.CDS.1474 and Caproiciproducens_faecalis.CDS.2143 and Caproiciproducens_faecalis.CDS.2143_mRNA and Caproiciproducens_faecalis.CDS.1474_mRNA

14. D-galactose 1-epimerase
   Galactose <-> alpha-D-Galactose  (cytosol)
   Genes: Caproiciproducens_faecalis.CDS.45_mRNA and Caproiciproducens_faecalis.CDS.45

15. Lactose galactohydrolase, EC 3.2.1.23, 3.2.1.108
   H2O + LACT <-> Galactose + ALPHA-D-GLUCOSE  (cytosol)
   Genes: Caproiciproducens_faecalis.CDS.2652 and Caproiciproducens_faecalis.CDS.2652_mRNA

16. CTP:D-Tagatose 6-phosphate 1-phosphotransferase, EC 2.7.1.11
   CTP + D-Tagatose 6-phosphate -> H+ + CDP + D-Tagatose 1,6-biphosphate  (cytosol)
   Genes: Caproiciproducens_faecalis.CDS.1510 and Caproiciproducens_faecalis.CDS.2311_mRNA and Caproiciproducens_faecalis.CDS.2311 and Caproiciproducens_faecalis.CDS.1510_mRNA

17. a-galactosidase (stachyose), EC 3.2.1.22
   H2O + Stachyose -> Galactose + Melitose  (cytosol)
   Genes: Caproiciproducens_faecalis.CDS.1474 and Caproiciproducens_faecalis.CDS.2143 and Caproiciproducens_faecalis.CDS.2143_mRNA and Caproiciproducens_faecalis.CDS.1474_mRNA

18. Raffinose galactohydrolase, EC 3.2.1.22
   H2O + Melitose -> Sucrose + Galactose  (cytosol)
   Genes: Caproiciproducens_faecalis.CDS.1474 and Caproiciproducens_faecalis.CDS.2143 and Caproiciproducens_faecalis.CDS.2143_mRNA and Caproiciproducens_faecalis.CDS.1474_mRNA

19. rxn03838, EC 3.2.1.22
   H2O + Manninotriose -> Galactose + Melibiose  (cytosol)
   Genes: Caproiciproducens_faecalis.CDS.1474 and Caproiciproducens_faecalis.CDS.2143 and Caproiciproducens_faecalis.CDS.2143_mRNA and Caproiciproducens_faecalis.CDS.1474_mRNA

Genes: Caproiciproducens_faecalis.CDS.1510, Caproiciproducens_faecalis.CDS.2311_mRNA, Caproiciproducens_faecalis.CDS.2311, Caproiciproducens_faecalis.CDS.1510_mRNA, Caproiciproducens_faecalis.CDS.1474, Caproiciproducens_faecalis.CDS.2143, Caproiciproducens_faecalis.CDS.2143_mRNA, Caproiciproducens_faecalis.CDS.1474_mRNA, Caproiciproducens_faecalis.CDS.2304, Caproiciproducens_faecalis.CDS.2304_mRNA, Caproiciproducens_faecalis.CDS.2305_mRNA, Caproiciproducens_faecalis.CDS.2305, Caproiciproducens_faecalis.CDS.2306_mRNA, Caproiciproducens_faecalis.CDS.2306, Caproiciproducens_faecalis.CDS.45_mRNA, Caproiciproducens_faecalis.CDS.45, Caproiciproducens_faecalis.CDS.2652, Caproiciproducens_faecalis.CDS.2652_mRNA

Subsystem: Galactose metabolism